# Metabolic pathways - Stutzerimonas stutzeri RCH2 (part 6 of 8)
KEGG pathway psh01100
Organism: Stutzerimonas stutzeri RCH2 (Prokaryotes > Bacteria > other Gammaproteobacteria > Stutzerimonas)
The steps and any description are KEGG's general ones. This genome's genes are matched to them by orthology.

Further reactions:
  2,5-Dioxopentanoate <=> 2-Oxoglutarate. 2,5-Dioxopentanoate + NADP+ + H2O <=> 2-Oxoglutarate + NADPH + H+ (R00264, EC 1.2.1.3). Catalysed by aldehyde dehydrogenase (NAD+): Psest_0905.
  (S)-1-Pyrroline-5-carboxylate <=> L-Proline. L-Proline + NAD+ <=> (S)-1-Pyrroline-5-carboxylate + NADH + H+ (R01248, EC 1.5.1.2). Catalysed by pyrroline-5-carboxylate reductase: Psest_0283.
  Canthaxanthin <=> Phoenicoxanthin. Canthaxanthin + 2 Reduced ferredoxin + H+ + Oxygen <=> Phoenicoxanthin + 2 Oxidized ferredoxin + H2O (R07568, EC 1.14.15.24). Catalysed by beta-carotene 3-hydroxylase: Psest_0406.
  Phoenicoxanthin <=> Astaxanthin. Phoenicoxanthin + 2 Reduced ferredoxin + H+ + Oxygen <=> Astaxanthin + 2 Oxidized ferredoxin + H2O (R07572, EC 1.14.15.24). Catalysed by beta-carotene 3-hydroxylase: Psest_0406.
  Prephenate <=> 3-(4-Hydroxyphenyl)pyruvate. Prephenate + NAD+ <=> 3-(4-Hydroxyphenyl)pyruvate + CO2 + NADH + H+ (R01728, EC 1.3.1.12). Catalysed by cyclohexadieny/prephenate dehydrogenase / 3-phosphoshikimate 1-carboxyvinyltransferase: Psest_1986.
  4-Aminobutanoate <=> Succinate semialdehyde. 4-Aminobutanoate + 2-Oxoglutarate <=> Succinate semialdehyde + L-Glutamate (R01648, EC 2.6.1.19). Catalysed by 5-aminovalerate/4-aminobutyrate aminotransferase: Psest_3653.
  Succinate semialdehyde <=> Succinate. Succinate semialdehyde + NAD+ + H2O <=> Succinate + NADH + H+ (R00713, EC 1.2.1.16). Catalysed by succinate-semialdehyde dehydrogenase / glutarate-semialdehyde dehydrogenase: Psest_3654, Psest_4237.
  Succinate semialdehyde <=> Succinate. Succinate semialdehyde + NADP+ + H2O <=> Succinate + NADPH + H+ (R00714, EC 1.2.1.16, 1.2.1.79). Catalysed by succinate-semialdehyde dehydrogenase / glutarate-semialdehyde dehydrogenase: Psest_3654, Psest_4237.
  Siroheme <=> 12,18-Didecarboxysiroheme. Siroheme <=> 12,18-Didecarboxysiroheme + 2 CO2 (R12000, EC 4.1.1.111). Catalysed by siroheme decarboxylase: Psest_0822, Psest_0823, Psest_0824, Psest_0825.
  L-Arogenate <=> L-Phenylalanine. L-Arogenate <=> L-Phenylalanine + H2O + CO2 (R00691, EC 4.2.1.51). Catalysed by chorismate mutase / prephenate dehydratase: Psest_1984.
  L-Ornithine <=> Putrescine. L-Ornithine <=> Putrescine + CO2 (R00670, EC 4.1.1.17). Catalysed by ornithine decarboxylase: Psest_3350.
  Nitrite <=> Ammonia. Ammonia + 3 NADP+ + 2 H2O <=> Nitrite + 3 NADPH + 3 H+ (R00789, EC 1.7.1.4). Catalysed by nitrite reductase [NAD(P)H] small subunit: Psest_1927; nitrite reductase [NAD(P)H] large subunit: Psest_1928.
  Thiosulfate <=> Tetrathionate. 2 Thiosulfate + 2 Ferricytochrome c <=> Tetrathionate + 2 Ferrocytochrome c (R00029, EC 1.8.2.2). Catalysed by thiosulfate dehydrogenase: Psest_1461.
  UDP-N-acetyl-alpha-D-glucosamine <=> UDP-N-acetyl-D-mannosamine (R00420, EC 5.1.3.14). Catalysed by UDP-N-acetylglucosamine 2-epimerase (non-hydrolysing): Psest_0249.
  Hexadecanoic acid <=> Palmitoyl-CoA. ATP + Hexadecanoic acid + CoA <=> AMP + Palmitoyl-CoA + Diphosphate (R01280, EC 6.2.1.3). Catalysed by long-chain-fatty-acid---CoA ligase: Psest_1334, Psest_1335, Psest_3472, Psest_4228.
  D-Ribose 5-phosphate <=> 5-Phospho-alpha-D-ribose 1-diphosphate. ATP + D-Ribose 5-phosphate <=> AMP + 5-Phospho-alpha-D-ribose 1-diphosphate (R01049, EC 2.7.6.1). Catalysed by ribose-phosphate pyrophosphokinase: Psest_1106, Psest_2222, Psest_3524.
  Thiosulfate <=> Sulfate. Thiosulfate + 5 H2O + 8 Ferricytochrome c <=> 2 Sulfate + 8 Ferrocytochrome c + 10 H+ (R10151). Catalysed by sulfur-oxidizing protein SoxY: Psest_2057.
  2-Oxoadipate <=> Glutaryl-CoA. 2-Oxoadipate + CoA + NAD+ <=> Glutaryl-CoA + CO2 + NADH + H+ (R01933, EC 1.2.1.-). Catalysed by dihydrolipoyl dehydrogenase: Psest_2492; 2-oxoglutarate dehydrogenase E2 component (dihydrolipoamide succinyltransferase): Psest_2493.
  3-Dehydroshikimate <=> 3,4-Dihydroxybenzoate. 3-Dehydroshikimate <=> 3,4-Dihydroxybenzoate + H2O (R01627, EC 4.2.1.118). Catalysed by 3-dehydroshikimate dehydratase: Psest_4071.
  Cadaverine <=> N-Hydroxycadaverine. Cadaverine + FADH2 + Oxygen <=> N-Hydroxycadaverine + FAD + H2O (R13598, EC 1.14.13.-). Catalysed by putrescine/cadaverine/1,3-diaminopropane N-hydroxylase: Psest_0648.
  Malonyl-[acyl-carrier protein] + Hexadecanoyl-[acp] <=> 3-Oxostearoyl-[acp]. Hexadecanoyl-[acp] + Malonyl-[acyl-carrier protein] <=> 3-Oxostearoyl-[acp] + Acyl-carrier protein + CO2 (R07762, EC 2.3.1.179, 2.3.1.41). Catalysed by 3-oxoacyl-[acyl-carrier-protein] synthase I: Psest_2473, Psest_3701; 3-oxoacyl-[acyl-carrier-protein] synthase II: Psest_1690, Psest_3704.
  3-Oxostearoyl-[acp] <=> (3R)-3-Hydroxyoctadecanoyl-[acyl-carrier protein]. 3-Oxostearoyl-[acp] + NADPH + H+ <=> (3R)-3-Hydroxyoctadecanoyl-[acyl-carrier protein] + NADP+ (R07763, EC 1.1.1.100). Catalysed by 3-oxoacyl-[acyl-carrier protein] reductase: Psest_1147, Psest_1688, Psest_2358, Psest_3703.
  (3R)-3-Hydroxyoctadecanoyl-[acyl-carrier protein] <=> (2E)-Octadecenoyl-[acp]. (3R)-3-Hydroxyoctadecanoyl-[acyl-carrier protein] <=> (2E)-Octadecenoyl-[acp] + H2O (R07764, EC 2.3.1.-, 4.2.1.-). Catalysed by 3-hydroxyacyl-[acyl-carrier-protein] dehydratase: Psest_2831.
  (2E)-Octadecenoyl-[acp] <=> Octadecanoyl-[acyl-carrier protein]. (2E)-Octadecenoyl-[acp] + NADH + H+ <=> Octadecanoyl-[acyl-carrier protein] + NAD+ (R07765, EC 1.3.1.9). Catalysed by enoyl-[acyl-carrier protein] reductase I: Psest_2063.
  Retinol <=> Retinal. Retinol + NAD+ <=> Retinal + NADH + H+ (R02124, EC 1.1.1.1). Catalysed by S-(hydroxymethyl)glutathione dehydrogenase / alcohol dehydrogenase: Psest_0890, Psest_2816; alcohol dehydrogenase, propanol-preferring: Psest_4317.
  Links beta-Carotene and Zeaxanthin. beta-Carotene + 4 Reduced ferredoxin + 2 H+ + 2 Oxygen <=> Zeaxanthin + 4 Oxidized ferredoxin + 2 H2O (R09747, EC 1.14.15.24). Catalysed by beta-carotene 3-hydroxylase: Psest_0406.
  CoA <=> Acyl-carrier protein. CoA + Apo-[acyl-carrier protein] <=> Adenosine 3',5'-bisphosphate + Acyl-carrier protein (R01625, EC 2.7.8.7). Catalysed by enterobactin synthetase component D / holo-[acyl-carrier protein] synthase: Psest_1827.
  Acyl-carrier protein <=> Pantetheine 4'-phosphate. Acyl-carrier protein + H2O <=> Pantetheine 4'-phosphate + Apo-[acyl-carrier protein] (R01623, EC 3.1.4.14). Catalysed by acyl carrier protein phosphodiesterase: Psest_3200.
  Pantetheine 4'-phosphate <=> Dephospho-CoA. Dephospho-CoA + H2O <=> Pantetheine 4'-phosphate + AMP (R03036, EC 3.6.1.9). Catalysed by nucleoside triphosphate diphosphatase: Psest_1641.
  Acetoacetyl-CoA <=> Acetoacetate. Succinyl-CoA + Acetoacetate <=> Succinate + Acetoacetyl-CoA (R00410, EC 2.8.3.5). Catalysed by 3-oxoacid CoA-transferase subunit A: Psest_1078; 3-oxoacid CoA-transferase subunit B: Psest_1077.
  Acetoacetyl-CoA <=> (S)-3-Hydroxybutanoyl-CoA. (S)-3-Hydroxybutanoyl-CoA + NADP+ <=> Acetoacetyl-CoA + NADPH + H+ (R01976, EC 1.1.1.157). Catalysed by 3-hydroxybutyryl-CoA dehydrogenase: Psest_3800.
  (S)-3-Hydroxybutanoyl-CoA <=> (R)-3-Hydroxybutanoyl-CoA (R03276, EC 5.1.2.3). Catalysed by 3-hydroxyacyl-CoA dehydrogenase / enoyl-CoA hydratase / 3-hydroxybutyryl-CoA epimerase / enoyl-CoA isomerase: Psest_2654.
  3-Oxopropanoate <=> beta-Alanine. L-Alanine + 3-Oxopropanoate <=> Pyruvate + beta-Alanine (R00907, EC 2.6.1.18). Catalysed by beta-alanine--pyruvate transaminase: Psest_4306.
  Propanoyl-CoA <=> Propanoyl phosphate. Propanoyl-CoA + Orthophosphate <=> Propanoyl phosphate + CoA (R00921, EC 2.3.1.8). Catalysed by phosphate acetyltransferase: Psest_3214.
  Propanoyl-CoA <=> 2-Methylacetoacetyl-CoA. Propanoyl-CoA + Acetyl-CoA <=> CoA + 2-Methylacetoacetyl-CoA (R00927, EC 2.3.1.16). Catalysed by acetyl-CoA acyltransferase: Psest_1829, Psest_2653.
  Fumarate <=> L-Aspartate. L-Aspartate <=> Fumarate + Ammonia (R00490, EC 4.3.1.1). Catalysed by aspartate ammonia-lyase: Psest_4074.
  L-Glutamate <=> L-Glutamine. L-Glutamine + H2O <=> L-Glutamate + Ammonia (R00256, EC 3.5.1.2, 6.3.5.5). Catalysed by glutaminase: Psest_4081; carbamoyl-phosphate synthase large subunit: Psest_0968; carbamoyl-phosphate synthase small subunit: Psest_0967.
  2-Oxoglutaramate <=> 2-Oxoglutarate. 2-Oxoglutaramate + H2O <=> 2-Oxoglutarate + Ammonia (R00269, EC 3.5.1.3). Catalysed by omega-amidase: Psest_1269.
  L-Glutamate <=> D-Glutamate (R00260, EC 5.1.1.3). Catalysed by glutamate racemase: Psest_1116.
  2-Oxoglutarate <=> L-Glutamate. 2 L-Glutamate + NADP+ <=> L-Glutamine + 2-Oxoglutarate + NADPH + H+ (R00114, EC 1.4.1.13). Catalysed by glutamate synthase (NADPH) large chain: Psest_3711; glutamate synthase (NADPH) small chain: Psest_3710.
  L-Glutamate <=> (S)-1-Pyrroline-5-carboxylate. (S)-1-Pyrroline-5-carboxylate + NAD+ + 2 H2O <=> L-Glutamate + NADH + H+ (R00707, EC 1.2.1.88). Catalysed by RHH-type transcriptional regulator, proline utilization regulon repressor / proline dehydrogenase / delta 1-pyrroline-5-carboxylate dehydrogenase: Psest_3079.
  2-Oxoglutarate <=> L-Glutamate. L-Glutamate + NAD+ + H2O <=> 2-Oxoglutarate + Ammonia + NADH + H+ (R00243, EC 1.4.1.2). Catalysed by glutamate dehydrogenase: Psest_1944.
  Glyoxylate <=> 2-Hydroxy-3-oxopropanoate. 2 Glyoxylate <=> 2-Hydroxy-3-oxopropanoate + CO2 (R00013, EC 4.1.1.47). Catalysed by tartronate-semialdehyde synthase: Psest_1181.
  Glyoxylate <=> Glycolate. Glycolate + NADP+ <=> Glyoxylate + NADPH + H+ (R00465, EC 1.1.1.79). Catalysed by glyoxylate/hydroxypyruvate reductase: Psest_2788.
  (4R)-4-Hydroxy-2-oxoglutarate <=> L-erythro-4-Hydroxyglutamate. L-erythro-4-Hydroxyglutamate + 2-Oxoglutarate <=> (4R)-4-Hydroxy-2-oxoglutarate + L-Glutamate (R05052, EC 2.6.1.1). Catalysed by aspartate aminotransferase: Psest_0779.
  L-erythro-4-Hydroxyglutamate <=> L-1-Pyrroline-3-hydroxy-5-carboxylate. L-1-Pyrroline-3-hydroxy-5-carboxylate + NAD+ + 2 H2O <=> L-erythro-4-Hydroxyglutamate + NADH + H+ (R04444, EC 1.2.1.88). Catalysed by RHH-type transcriptional regulator, proline utilization regulon repressor / proline dehydrogenase / delta 1-pyrroline-5-carboxylate dehydrogenase: Psest_3079.
  L-erythro-4-Hydroxyglutamate <=> L-1-Pyrroline-3-hydroxy-5-carboxylate. L-1-Pyrroline-3-hydroxy-5-carboxylate + NADP+ + 2 H2O <=> L-erythro-4-Hydroxyglutamate + NADPH + H+ (R04445, EC 1.2.1.88). Catalysed by RHH-type transcriptional regulator, proline utilization regulon repressor / proline dehydrogenase / delta 1-pyrroline-5-carboxylate dehydrogenase: Psest_3079.
  L-erythro-4-Hydroxyglutamate <=> L-4-Hydroxyglutamate semialdehyde. L-erythro-4-Hydroxyglutamate + NADH + H+ <=> L-4-Hydroxyglutamate semialdehyde + NAD+ + H2O (R05051, EC 1.2.1.88). Catalysed by RHH-type transcriptional regulator, proline utilization regulon repressor / proline dehydrogenase / delta 1-pyrroline-5-carboxylate dehydrogenase: Psest_3079.
  Glyoxylate <=> Glycolate. Glycolate + Acceptor <=> Glyoxylate + Reduced acceptor (R00476, EC 1.1.99.14). Catalysed by glycolate dehydrogenase FAD-linked subunit: Psest_3841; glycolate dehydrogenase FAD-binding subunit: Psest_3840; glycolate dehydrogenase iron-sulfur subunit: Psest_3839.
  Hydroxypyruvate <=> 2-Hydroxy-3-oxopropanoate (R01394, EC 5.3.1.22). Catalysed by hydroxypyruvate isomerase: Psest_1180, Psest_1323.
  Glycine <=> L-Threonine. L-Threonine <=> Glycine + Acetaldehyde (R00751, EC 4.1.2.48). Catalysed by threonine aldolase: Psest_2990.
  Ammonia <=> Hydroxylamine. Ammonia + NAD+ + H2O <=> Hydroxylamine + NADH + H+ (R00143, EC 1.7.99.1). Catalysed by nitrite reductase (NO-forming) / hydroxylamine reductase: Psest_0815.
  Ammonia <=> Carbamoyl phosphate. ATP + Ammonia + HCO3- <=> ADP + Carbamoyl phosphate + H2O (R00150, EC 2.7.2.2). Catalysed by carbamate kinase: Psest_0270.
  Oxaloacetate <=> Pyruvate. Oxaloacetate <=> Pyruvate + CO2 (R00217, EC 4.1.1.112). Catalysed by oxaloacetate decarboxylase: Psest_0551.
  Acetate <=> Acetyl adenylate. ATP + Acetate <=> Diphosphate + Acetyl adenylate (R00316, EC 6.2.1.1). Catalysed by acetyl-CoA synthetase: Psest_2220, Psest_2657.
  Acetyl adenylate <=> Acetyl-CoA. Acetyl adenylate + CoA <=> AMP + Acetyl-CoA (R00236, EC 6.2.1.1). Catalysed by acetyl-CoA synthetase: Psest_2220, Psest_2657.
  Acetaldehyde <=> Acetate. Acetaldehyde + NAD+ + H2O <=> Acetate + NADH + H+ (R00710, EC 1.2.1.3). Catalysed by aldehyde dehydrogenase (NAD+): Psest_0905.
  Acetaldehyde <=> Acetate. Acetaldehyde + NADP+ + H2O <=> Acetate + NADPH + H+ (R00711, EC 1.2.1.-). Catalysed by aldehyde dehydrogenase: Psest_0671, Psest_2276.
  Methylphosphonate <=> alpha-D-Ribose 1-methylphosphonate 5-triphosphate. ATP + Methylphosphonate <=> alpha-D-Ribose 1-methylphosphonate 5-triphosphate + Adenine (R10185, EC 2.7.8.37). Catalysed by alpha-D-ribose 1-methylphosphonate 5-triphosphate synthase subunit PhnL: Psest_0091; alpha-D-ribose 1-methylphosphonate 5-triphosphate synthase subunit PhnI: Psest_0094; alpha-D-ribose 1-methylphosphonate 5-triphosphate synthase subunit PhnH: Psest_0095; alpha-D-ribose 1-methylphosphonate 5-triphosphate synthase subunit PhnG: Psest_0096.
  alpha-D-Ribose 1-methylphosphonate 5-triphosphate <=> alpha-D-Ribose 1-methylphosphonate 5-phosphate. alpha-D-Ribose 1-methylphosphonate 5-triphosphate + H2O <=> alpha-D-Ribose 1-methylphosphonate 5-phosphate + Diphosphate (R10186, EC 3.6.1.63). Catalysed by alpha-D-ribose 1-methylphosphonate 5-triphosphate diphosphatase: Psest_0090.
  alpha-D-Ribose 1-methylphosphonate 5-phosphate <=> alpha-D-Ribose 1,2-cyclic phosphate 5-phosphate. alpha-D-Ribose 1-methylphosphonate 5-phosphate + S-Adenosyl-L-methionine + Reduced acceptor <=> alpha-D-Ribose 1,2-cyclic phosphate 5-phosphate + Methane + L-Methionine + 5'-Deoxyadenosine + Acceptor (R10204, EC 4.7.1.1). Catalysed by alpha-D-ribose 1-methylphosphonate 5-phosphate C-P lyase: Psest_0093.
  alpha-D-Ribose 1,2-cyclic phosphate 5-phosphate <=> D-Ribose 1,5-bisphosphate. alpha-D-Ribose 1,2-cyclic phosphate 5-phosphate + H2O <=> D-Ribose 1,5-bisphosphate (R10205, EC 3.1.4.55). Catalysed by phosphoribosyl 1,2-cyclic phosphate phosphodiesterase: Psest_0088.
  D-Ribose 1,5-bisphosphate <=> 5-Phospho-alpha-D-ribose 1-diphosphate. D-Ribose 1,5-bisphosphate + ATP <=> 5-Phospho-alpha-D-ribose 1-diphosphate + ADP (R06836, EC 2.7.4.23). Catalysed by ribose 1,5-bisphosphokinase: Psest_0089.
  Pyruvate <=> Acetyl-CoA. Pyruvate + CoA + NAD+ <=> Acetyl-CoA + CO2 + NADH + H+ (R00209, EC 1.2.1.104). Catalysed by pyruvate dehydrogenase E1 component subunit alpha: Psest_2219; pyruvate dehydrogenase E1 component subunit beta: Psest_2218; pyruvate dehydrogenase E1 component: Psest_0448; dihydrolipoyl dehydrogenase: Psest_2492; pyruvate dehydrogenase E2 component (dihydrolipoyllysine-residue acetyltransferase): Psest_0447, Psest_2217.
  Pyruvate <=> (R)-Lactate. (R)-Lactate + Acceptor <=> Pyruvate + Reduced acceptor (R00297, EC 1.1.99.6). Catalysed by D-lactate dehydrogenase: Psest_0951.
  Pyruvate <=> (R)-Lactate. (R)-Lactate + NAD+ <=> Pyruvate + NADH + H+ (R00704, EC 1.1.1.28). Catalysed by D-lactate dehydrogenase: Psest_4064.
  L-Cysteate <=> 3-Sulfopyruvate. L-Cysteate + 2-Oxoglutarate <=> 3-Sulfopyruvate + L-Glutamate (R02433, EC 2.6.1.1). Catalysed by aspartate aminotransferase: Psest_0779.
  D-Alanine <=> D-Alanyl-D-alanine. ATP + 2 D-Alanine <=> ADP + Orthophosphate + D-Alanyl-D-alanine (R01150, EC 6.3.2.4). Catalysed by D-alanine-D-alanine ligase: Psest_3257.
  Pyruvate <=> Mercaptopyruvate. Mercaptopyruvate + Thioredoxin <=> Hydrogen sulfide + Pyruvate + Thioredoxin disulfide (R03105, EC 2.8.1.2). Catalysed by thiosulfate/3-mercaptopyruvate sulfurtransferase: Psest_0494, Psest_2996.
  3-Sulfinylpyruvate <=> 3-Sulfino-L-alanine. 3-Sulfino-L-alanine + 2-Oxoglutarate <=> 3-Sulfinylpyruvate + L-Glutamate (R02619, EC 2.6.1.1). Catalysed by aspartate aminotransferase: Psest_0779.
  L-Cysteine + [Enzyme]-cysteine <=> [Enzyme]-S-sulfanylcysteine. [Enzyme]-cysteine + L-Cysteine <=> [Enzyme]-S-sulfanylcysteine + L-Alanine (R07460, EC 2.8.1.7). Catalysed by cysteine desulfurase: Psest_1251.
  Sulfoacetaldehyde <=> 2-Hydroxyethanesulfonate. Sulfoacetaldehyde + NADPH + H+ <=> 2-Hydroxyethanesulfonate + NADP+ (R02600, EC 1.1.1.313). Catalysed by sulfoacetaldehyde reductase: Psest_0101.
  Mercaptopyruvate <=> L-Cysteine. L-Cysteine + 2-Oxoglutarate <=> Mercaptopyruvate + Glutamate (R00896, EC 2.6.1.1). Catalysed by aspartate aminotransferase: Psest_0779.
  Phosphoenolpyruvate <=> Pyruvate. Nucleoside triphosphate + Pyruvate <=> NDP + Phosphoenolpyruvate (R02320, EC 2.7.1.40). Catalysed by pyruvate kinase: Psest_1177, Psest_3190.
  Oxaloacetate <=> L-Aspartate. L-Aspartate + H2O + Oxygen <=> Oxaloacetate + Ammonia + Hydrogen peroxide (R00357, EC 1.4.3.16). Catalysed by L-aspartate oxidase: Psest_3101.
  Oxaloacetate <=> Pyruvate. Oxaloacetate + 2 Sodium cation <=> Pyruvate + CO2 + 2 Sodium cation (R12212, EC 7.2.4.2). Catalysed by oxaloacetate decarboxylase (Na+ extruding) subunit alpha: Psest_2980; oxaloacetate decarboxylase (Na+ extruding) subunit gamma: Psest_2981; carboxybiotin decarboxylase: Psest_2979.
  Glyoxylate <=> Glycolate. Glycolate + NAD+ <=> Glyoxylate + NADH + H+ (R00717, EC 1.1.1.29). Catalysed by glycerate dehydrogenase: Psest_3223.
  2-Oxoglutarate <=> Succinyl-CoA. 2-Oxoglutarate + CoA + NAD+ <=> Succinyl-CoA + CO2 + NADH + H+ (R08549, EC 1.2.1.105). Catalysed by 2-oxoglutarate dehydrogenase E1 component: Psest_2494; dihydrolipoyl dehydrogenase: Psest_2492; 2-oxoglutarate dehydrogenase E2 component (dihydrolipoamide succinyltransferase): Psest_2493.
  D-Glutamate <=> D-Glutamine. D-Glutamine + H2O <=> D-Glutamate + Ammonia (R01579, EC 3.5.1.2). Catalysed by glutaminase: Psest_4081.
  (3S)-Citramalyl-CoA <=> Itaconyl-CoA. (3S)-Citramalyl-CoA <=> Itaconyl-CoA + H2O (R02491, EC 4.2.1.56). Catalysed by itaconyl-CoA hydratase / mesaconyl-C4 CoA hydratase: Psest_2670.
  (3S)-Citramalyl-CoA <=> (S)-2-Methylmalate. Succinyl-CoA + (S)-2-Methylmalate <=> Succinate + (3S)-Citramalyl-CoA (R03154, EC 2.8.3.22). Catalysed by itaconate CoA-transferase: Psest_2666.
  5'-Methylthioadenosine <=> 5'-S-Methyl-5'-thioinosine. 5'-Methylthioadenosine + H2O <=> 5'-S-Methyl-5'-thioinosine + Ammonia (R09660, EC 3.5.4.31). Catalysed by 5-methylthioadenosine/S-adenosylhomocysteine deaminase: Psest_2003.
  5'-S-Methyl-5'-thioinosine <=> S-Methyl-5-thio-D-ribose 1-phosphate. 5'-S-Methyl-5'-thioinosine + Orthophosphate <=> Hypoxanthine + S-Methyl-5-thio-D-ribose 1-phosphate (R09668, EC 2.4.2.44). Catalysed by 5'-methylthioinosine phosphorylase: Psest_2642.
  2-Methylpropanoyl-CoA <=> 2-Methylprop-2-enoyl-CoA. 2-Methylpropanoyl-CoA + Acceptor <=> 2-Methylprop-2-enoyl-CoA + Reduced acceptor (R02661, EC 1.3.8.1, 1.3.8.7). Catalysed by butyryl-CoA dehydrogenase: Psest_2445; acyl-CoA dehydrogenase: Psest_0791, Psest_2128, Psest_2669.
  2-Methylprop-2-enoyl-CoA <=> (S)-3-Hydroxyisobutyryl-CoA. 2-Methylprop-2-enoyl-CoA + H2O <=> (S)-3-Hydroxyisobutyryl-CoA (R04224, EC 4.2.1.17). Catalysed by enoyl-CoA hydratase: Psest_2437; 3-hydroxyacyl-CoA dehydrogenase / enoyl-CoA hydratase / 3-hydroxybutyryl-CoA epimerase / enoyl-CoA isomerase: Psest_2654.
  (S)-3-Hydroxyisobutyrate <=> (S)-Methylmalonate semialdehyde. (S)-3-Hydroxyisobutyrate + NAD+ <=> (S)-Methylmalonate semialdehyde + NADH + H+ (R05066, EC 1.1.1.31). Catalysed by 3-hydroxyisobutyrate dehydrogenase: Psest_2438.
  (S)-Methylmalonate semialdehyde <=> Propanoyl-CoA. (S)-Methylmalonate semialdehyde + CoA + NAD+ <=> Propanoyl-CoA + CO2 + NADH + H+ (R00935, EC 1.2.1.27). Catalysed by malonate-semialdehyde dehydrogenase (acetylating) / methylmalonate-semialdehyde dehydrogenase: Psest_2436, Psest_3781.
  (S)-Methylmalonate semialdehyde <=> Methylmalonate. (S)-Methylmalonate semialdehyde + NAD+ + H2O <=> Methylmalonate + NADH + H+ (R03869, EC 1.2.1.3). Catalysed by aldehyde dehydrogenase (NAD+): Psest_0905.
  (S)-Methylmalonate semialdehyde <=> L-3-Aminoisobutanoate. L-Alanine + (S)-Methylmalonate semialdehyde <=> Pyruvate + L-3-Aminoisobutanoate (R04187, EC 2.6.1.18). Catalysed by beta-alanine--pyruvate transaminase: Psest_4306.
  D-Phenylalanine <=> Phenylpyruvate. D-Phenylalanine + H2O + Quinone <=> Phenylpyruvate + Ammonia + Hydroquinone (R01374, EC 1.4.5.1). Catalysed by D-amino-acid dehydrogenase: Psest_0111, Psest_2119, Psest_3793.
  Phenylpyruvate <=> 2-Hydroxyphenylacetate. Phenylpyruvate + Oxygen <=> 2-Hydroxyphenylacetate + CO2 (R01372, EC 1.13.11.27). Catalysed by 4-hydroxyphenylpyruvate dioxygenase: Psest_3514.
  L-Phenylalanine <=> 2-Phenylacetamide. L-Phenylalanine + Oxygen <=> 2-Phenylacetamide + CO2 (R00698, EC 1.11.1.21). Catalysed by catalase-peroxidase: Psest_2741.
  L-Phenylalanine <=> L-Tyrosine. Tetrahydrobiopterin + L-Phenylalanine + Oxygen <=> Dihydrobiopterin + L-Tyrosine + H2O (R01795, EC 1.14.16.1). Catalysed by phenylalanine-4-hydroxylase: Psest_0781.
  Mandelonitrile <=> Prunasin. Prunasin + H2O <=> Mandelonitrile + D-Glucose (R02558, EC 3.2.1.21). Catalysed by beta-glucosidase: Psest_1575.
  Prunasin <=> Amygdalin. Prunasin + D-Glucose <=> Amygdalin + H2O (R02985, EC 3.2.1.21). Catalysed by beta-glucosidase: Psest_1575.
  Quercetin <=> Isoquercitrin. Isoquercitrin + H2O <=> Quercetin + beta-D-Glucose (R13065, EC 3.2.1.21). Catalysed by beta-glucosidase: Psest_1575.
  4-Coumaryl alcohol <=> p-Hydroxyphenyl lignin (R04007, EC 1.11.1.21). Catalysed by catalase-peroxidase: Psest_2741.
  Coniferyl alcohol <=> Guaiacyl lignin (R02596, EC 1.11.1.21). Catalysed by catalase-peroxidase: Psest_2741.
  Sinapyl alcohol <=> Syringyl lignin (R03919, EC 1.11.1.21). Catalysed by catalase-peroxidase: Psest_2741.
  Itaconate <=> Itaconyl-CoA. ATP + Itaconate + CoA <=> ADP + Orthophosphate + Itaconyl-CoA (R02404, EC 6.2.1.5). Catalysed by succinyl-CoA synthetase alpha subunit: Psest_2490; succinyl-CoA synthetase beta subunit: Psest_2491.
  Itaconate <=> Itaconyl-CoA. Succinyl-CoA + Itaconate <=> Succinate + Itaconyl-CoA (R02407, EC 2.8.3.-). Catalysed by itaconate CoA-transferase: Psest_2666.
  GTP <=> GMP. GTP + H2O <=> GMP + Diphosphate (R00426, EC 3.6.1.9). Catalysed by nucleoside triphosphate diphosphatase: Psest_1641.
  GTP <=> Guanosine 3'-diphosphate 5'-triphosphate. ATP + GTP <=> AMP + Guanosine 3'-diphosphate 5'-triphosphate (R00429, EC 2.7.6.5). Catalysed by GTP pyrophosphokinase: Psest_1640; GTP diphosphokinase / guanosine-3',5'-bis(diphosphate) 3'-diphosphatase: Psest_3817.
  Guanosine 3'-diphosphate 5'-triphosphate <=> Guanosine 3',5'-bis(diphosphate). Guanosine 3'-diphosphate 5'-triphosphate + H2O <=> Guanosine 3',5'-bis(diphosphate) + Orthophosphate (R03409, EC 3.6.1.11, 3.6.1.40). Catalysed by exopolyphosphatase / guanosine-5'-triphosphate,3'-diphosphate pyrophosphatase: Psest_3731.
  Guanosine 3',5'-bis(diphosphate) <=> GDP. Guanosine 3',5'-bis(diphosphate) + H2O <=> GDP + Diphosphate (R00336, EC 3.1.7.2). Catalysed by GTP diphosphokinase / guanosine-3',5'-bis(diphosphate) 3'-diphosphatase: Psest_3817.
  GDP <=> GTP. GTP + Pyruvate <=> GDP + Phosphoenolpyruvate (R00430, EC 2.7.1.40). Catalysed by pyruvate kinase: Psest_1177, Psest_3190.
  GTP <=> 3',5'-Cyclic GMP. GTP <=> 3',5'-Cyclic GMP + Diphosphate (R00434, EC 4.6.1.1). Catalysed by adenylate cyclase: Psest_1875; adenylate cyclase, class 1: Psest_3758.
  Guanine <=> GMP. GMP + Diphosphate <=> Guanine + 5-Phospho-alpha-D-ribose 1-diphosphate (R01229, EC 2.4.2.22, 2.4.2.8). Catalysed by hypoxanthine phosphoribosyltransferase: Psest_1121; xanthine phosphoribosyltransferase: Psest_3788.
  Xanthine <=> Xanthosine 5'-phosphate. Xanthosine 5'-phosphate + Diphosphate <=> Xanthine + 5-Phospho-alpha-D-ribose 1-diphosphate (R02142, EC 2.4.2.22, 2.4.2.8). Catalysed by hypoxanthine phosphoribosyltransferase: Psest_1121; xanthine phosphoribosyltransferase: Psest_3788.
  Xanthosine 5'-phosphate <=> Xanthosine. Xanthosine 5'-phosphate + H2O <=> Xanthosine + Orthophosphate (R02719, EC 3.1.3.5). Catalysed by 5'/3'-nucleotidase: Psest_2810.
  Xanthosine <=> Xanthine. Xanthosine + Orthophosphate <=> Xanthine + alpha-D-Ribose 1-phosphate (R02297, EC 2.4.2.1). Catalysed by purine/pyrimidine-nucleoside phosphorylase: Psest_2502.
  dGTP <=> dGMP. dGTP + H2O <=> dGMP + Diphosphate (R01855, EC 3.6.1.-). Catalysed by XTP/dITP diphosphohydrolase: Psest_0277, Psest_2799.
  dGTP <=> Deoxyguanosine. dGTP + H2O <=> Deoxyguanosine + Triphosphate (R01856, EC 3.1.5.1). Catalysed by dGTPase: Psest_1953, Psest_2790.
  Deoxyguanosine <=> dGMP. dGMP + H2O <=> Deoxyguanosine + Orthophosphate (R01968, EC 3.1.3.5). Catalysed by 5'/3'-nucleotidase: Psest_2810.
  GTP <=> dGTP. GTP + Formate <=> dGTP + CO2 + H2O (R11633, EC 1.1.98.6). Catalysed by ribonucleoside-triphosphate reductase (formate): Psest_0840.
  Dihydrofolate <=> Folate. Dihydrofolate + NAD+ <=> Folate + NADH + H+ (R02235, EC 1.5.1.3). Catalysed by dihydrofolate reductase: Psest_0229.
  Folate <=> Tetrahydrofolate. Tetrahydrofolate + 2 NAD+ <=> Folate + 2 NADH + 2 H+ (R00937, EC 1.5.1.3). Catalysed by dihydrofolate reductase: Psest_0229.
  Tetrahydrofolate <=> 10-Formyltetrahydrofolate. 10-Formyltetrahydrofolate + H2O <=> Formate + Tetrahydrofolate (R00944, EC 3.5.1.10). Catalysed by formyltetrahydrofolate deformylase: Psest_3178.
  Folinic acid <=> 5,10-Methenyltetrahydrofolate. ATP + Folinic acid + H+ <=> ADP + Orthophosphate + 5,10-Methenyltetrahydrofolate (R02301, EC 6.3.3.2). Catalysed by 5-formyltetrahydrofolate cyclo-ligase: Psest_0170.
  Tetrahydrofolate <=> 10-Formyltetrahydrofolate. L-Methionyl-tRNA + 10-Formyltetrahydrofolate <=> Tetrahydrofolate + N-Formylmethionyl-tRNA (R03940, EC 2.1.2.9). Catalysed by methionyl-tRNA formyltransferase: Psest_0022.
  Tetrahydrofolate <=> 5,10-Methenyltetrahydrofolate. 5'-Phosphoribosylglycinamide + 5,10-Methenyltetrahydrofolate + H2O <=> 5'-Phosphoribosyl-N-formylglycinamide + Tetrahydrofolate (R04326, EC 2.1.2.2). Catalysed by phosphoribosylglycinamide formyltransferase 1: Psest_1473.
  Folate <=> Tetrahydrofolate. Tetrahydrofolate + 2 NADP+ <=> Folate + 2 NADPH + 2 H+ (R00940, EC 1.5.1.3). Catalysed by dihydrofolate reductase: Psest_0229.
  Dihydrofolate <=> Folate. Dihydrofolate + NADP+ <=> Folate + NADPH + H+ (R02236, EC 1.5.1.3). Catalysed by dihydrofolate reductase: Psest_0229.
  L-Methionine <=> Methanethiol. O-Acetyl-L-homoserine + Methanethiol <=> L-Methionine + Acetate (R00651, EC 2.5.1.49). Catalysed by O-acetylhomoserine (thiol)-lyase: Psest_3685.
  Thiosulfate <=> Sulfite. Thiosulfate + Cyanide ion <=> Sulfite + Thiocyanate (R01931, EC 2.8.1.1). Catalysed by thiosulfate/3-mercaptopyruvate sulfurtransferase: Psest_0494, Psest_2996; thiosulfate sulfurtransferase: Psest_0944, Psest_3671, Psest_4026; thiosulfate sulfurtransferase: Psest_2726.
  P1,P4-Bis(5'-adenosyl)tetraphosphate <=> ADP. P1,P4-Bis(5'-adenosyl)tetraphosphate + H2O <=> 2 ADP (R00125, EC 3.6.1.41). Catalysed by bis(5'-nucleosyl)-tetraphosphatase (symmetrical): Psest_3670.
  AMP <=> Adenine. AMP + H2O <=> Adenine + D-Ribose 5-phosphate (R00182, EC 3.2.2.4). Catalysed by AMP nucleosidase: Psest_0542; pyrimidine/purine-5'-nucleotide nucleosidase: Psest_4222.
  Adenosine <=> Adenine. Adenosine + Orthophosphate <=> Adenine + alpha-D-Ribose 1-phosphate (R01561, EC 2.4.2.1). Catalysed by purine-nucleoside/S-methyl-5'-thioadenosine phosphorylase / adenosine deaminase: Psest_0710; purine/pyrimidine-nucleoside phosphorylase: Psest_2502.
  AMP <=> Adenine. AMP + Diphosphate <=> Adenine + 5-Phospho-alpha-D-ribose 1-diphosphate (R00190, EC 2.4.2.7). Catalysed by adenine phosphoribosyltransferase: Psest_2539.
  ATP <=> AMP. ATP + H2O <=> AMP + Diphosphate (R00087, EC 3.6.1.9). Catalysed by nucleoside triphosphate diphosphatase: Psest_1641.
  ATP <=> 3',5'-Cyclic AMP. ATP <=> 3',5'-Cyclic AMP + Diphosphate (R00089, EC 4.6.1.1). Catalysed by adenylate cyclase: Psest_1875; adenylate cyclase, class 1: Psest_3758.
  3',5'-Cyclic AMP <=> AMP. 3',5'-Cyclic AMP + H2O <=> AMP (R00191, EC 3.1.4.53). Catalysed by 3',5'-cyclic-AMP phosphodiesterase: Psest_0481.
  dATP <=> dADP. dATP + Pyruvate <=> dADP + Phosphoenolpyruvate (R01138, EC 2.7.1.40). Catalysed by pyruvate kinase: Psest_1177, Psest_3190.
  dADP <=> dAMP. ATP + dAMP <=> ADP + dADP (R01547, EC 2.7.4.3). Catalysed by adenylate kinase: Psest_1558.
  dAMP <=> Deoxyadenosine. dAMP + H2O <=> Deoxyadenosine + Orthophosphate (R02088, EC 3.1.3.5). Catalysed by 5'/3'-nucleotidase: Psest_2810.
  ATP <=> dATP. ATP + Formate <=> dATP + CO2 + H2O (R11634, EC 1.1.98.6). Catalysed by ribonucleoside-triphosphate reductase (formate): Psest_0840.
  Sulfite <=> Hydrogen sulfide. Sulfite + 3 NADH + 3 H+ <=> Hydrogen sulfide + 3 NAD+ + 3 H2O (R10146). Catalysed by anaerobic sulfite reductase subunit B: Psest_3903.
  Methanesulfonic acid <=> Sulfite. Methanesulfonic acid + Reduced FMN + Oxygen <=> FMN + Sulfite + H2O + Formaldehyde (R10206, EC 1.14.14.34, 1.14.14.5). Catalysed by FMN reductase: Psest_4056; alkanesulfonate monooxygenase: Psest_4054.
  Cob(I)yrinate a,c diamide <=> Adenosyl cobyrinate a,c diamide. Cob(I)yrinate a,c diamide + ATP <=> Adenosyl cobyrinate a,c diamide + Triphosphate (R05220, EC 2.5.1.17). Catalysed by cob(I)alamin adenosyltransferase: Psest_1138; cob(I)alamin adenosyltransferase: Psest_3014.
  1-(5'-Phosphoribosyl)-5-amino-4-imidazolecarboxamide <=> 5-Amino-4-imidazolecarboxyamide. 1-(5'-Phosphoribosyl)-5-amino-4-imidazolecarboxamide + Diphosphate <=> 5-Amino-4-imidazolecarboxyamide + 5-Phospho-alpha-D-ribose 1-diphosphate (R04378, EC 2.4.2.7). Catalysed by adenine phosphoribosyltransferase: Psest_2539.
  Hypoxanthine <=> Adenine. Adenine + H2O <=> Hypoxanthine + Ammonia (R01244, EC 3.5.4.2). Catalysed by adenine deaminase: Psest_0743.
  IMP <=> Hypoxanthine. IMP + Diphosphate <=> Hypoxanthine + 5-Phospho-alpha-D-ribose 1-diphosphate (R01132, EC 2.4.2.8). Catalysed by hypoxanthine phosphoribosyltransferase: Psest_1121.
  Dimethylallyl diphosphate <=> tRNA containing 6-isopentenyladenosine. Dimethylallyl diphosphate + tRNA adenine <=> Diphosphate + tRNA containing 6-isopentenyladenosine (R01122, EC 2.5.1.75). Catalysed by tRNA dimethylallyltransferase: Psest_0682.
  3-Methyl-2-oxobutanoic acid <=> L-Valine. L-Valine + Pyruvate <=> 3-Methyl-2-oxobutanoic acid + L-Alanine (R01215, EC 2.6.1.66). Catalysed by alanine-synthesizing transaminase: Psest_1772.
  3-Methyl-2-oxobutanoic acid <=> L-Valine. L-Valine + H2O + NAD+ <=> 3-Methyl-2-oxobutanoic acid + Ammonia + NADH + H+ (R01434, EC 1.4.1.9). Catalysed by leucine dehydrogenase: Psest_3516.
  (S)-3-Methyl-2-oxopentanoic acid <=> L-Isoleucine. L-Isoleucine + NAD+ + H2O <=> (S)-3-Methyl-2-oxopentanoic acid + Ammonia + NADH + H+ (R02196, EC 1.4.1.9). Catalysed by leucine dehydrogenase: Psest_3516.
  D-Fructose 1-phosphate <=> Glycerone phosphate. D-Fructose 1-phosphate <=> Glycerone phosphate + D-Glyceraldehyde (R02568, EC 4.1.2.13). Catalysed by fructose-bisphosphate aldolase, class II: Psest_0333.
  D-Fructose 1-phosphate <=> D-Fructose 1,6-bisphosphate. ATP + D-Fructose 1-phosphate <=> ADP + D-Fructose 1,6-bisphosphate (R13203, EC 2.7.1.56). Catalysed by 1-phosphofructokinase: Psest_3354.
  D-Fructose <=> D-Fructose 1-phosphate. Protein N(pi)-phospho-L-histidine + D-Fructose <=> Protein histidine + D-Fructose 1-phosphate (R03232, EC 2.7.1.202). Catalysed by fructose PTS system EIIBC or EIIC component: Psest_3353.
  alpha-D-Glucose <=> beta-D-Glucose (R01602, EC 5.1.3.3). Catalysed by aldose 1-epimerase: Psest_0379.
  beta-D-Glucose <=> beta-D-Glucose 6-phosphate. ATP + beta-D-Glucose <=> ADP + beta-D-Glucose 6-phosphate (R01600, EC 2.7.1.2). Catalysed by glucokinase: Psest_0850, Psest_1893.
